A KEGG organism pathway
Organism: Burkholderia pseudomallei TSV202 (Prokaryotes > Bacteria > Betaproteobacteria > Burkholderia)
Genes are placed on KEGG's reference pathway by orthology. The organism may not use every step.

Reaction sequence 1
Step 1: 5-(2-Hydroxyethyl)-4-methylthiazole => 4-Methyl-5-(2-phosphooxyethyl)thiazole. ATP + 5-(2-Hydroxyethyl)-4-methylthiazole <=> ADP + 4-Methyl-5-(2-phosphooxyethyl)thiazole (R04448, EC 2.7.1.50). Catalysed by hydroxyethylthiazole kinase: X994_6021.
Step 2: New starting compound: 4-Amino-5-hydroxymethyl-2-methylpyrimidine => 4-Amino-2-methyl-5-(phosphooxymethyl)pyrimidine. ATP + 4-Amino-5-hydroxymethyl-2-methylpyrimidine <=> ADP + 4-Amino-2-methyl-5-(phosphooxymethyl)pyrimidine (R03471, EC 2.7.1.49). Catalysed by hydroxymethylpyrimidine/phosphomethylpyrimidine kinase: thiD (X994_408), X994_3463, thiD (X994_6053).
Step 3: 4-Amino-2-methyl-5-(phosphooxymethyl)pyrimidine => 4-Amino-5-hydroxymethyl-2-methylpyrimidine diphosphate. ATP + 4-Amino-2-methyl-5-(phosphooxymethyl)pyrimidine <=> ADP + 4-Amino-5-hydroxymethyl-2-methylpyrimidine diphosphate (R04509, EC 2.7.4.7). Catalysed by hydroxymethylpyrimidine/phosphomethylpyrimidine kinase: thiD, X994_3463.
Step 4: 4-Amino-5-hydroxymethyl-2-methylpyrimidine diphosphate + 4-Methyl-5-(2-phosphooxyethyl)thiazole => Thiamin monophosphate. 4-Amino-5-hydroxymethyl-2-methylpyrimidine diphosphate + 4-Methyl-5-(2-phosphooxyethyl)thiazole <=> Diphosphate + Thiamin monophosphate (R03223, EC 2.5.1.3). Catalysed by thiamine-phosphate pyrophosphorylase: thiE (X994_2983), X994_5304.

Reaction sequence 2 (genes listed for only part of it)
Step 1: Sulfur-carrier protein => Adenylyl-[sulfur-carrier protein]. Reaction R07459. No gene is listed for this step.
Step 2: Adenylyl-[sulfur-carrier protein] => Thiocarboxy-[sulfur-carrier protein]. Reaction R07461. No gene is listed for this step.
Step 3: New starting compound: Glycine => Iminoglycine. Glycine + Oxygen <=> Iminoglycine + Hydrogen peroxide (R07463, EC 1.4.3.19). Catalysed by glycine oxidase: X994_2980.
Step 4: 1-Deoxy-D-xylulose 5-phosphate + Iminoglycine + Thiocarboxy-[sulfur-carrier protein] => 2-[(2R,5Z)-2-Carboxy-4-methylthiazol-5(2H)-ylidene]ethyl phosphate. 1-Deoxy-D-xylulose 5-phosphate + Iminoglycine + Thiocarboxy-[sulfur-carrier protein] <=> 2-[(2R,5Z)-2-Carboxy-4-methylthiazol-5(2H)-ylidene]ethyl phosphate + Sulfur-carrier protein + 2 H2O (R10247, EC 2.8.1.10). Catalysed by thiazole synthase: X994_2982.
Step 5: 2-[(2R,5Z)-2-Carboxy-4-methylthiazol-5(2H)-ylidene]ethyl phosphate => 2-(2-Carboxy-4-methylthiazol-5-yl)ethyl phosphate. Reaction R09977. No gene is listed for this step.
Step 6: New starting compound: Aminoimidazole ribotide => 4-Amino-2-methyl-5-(phosphooxymethyl)pyrimidine. Aminoimidazole ribotide + S-Adenosyl-L-methionine <=> 4-Amino-2-methyl-5-(phosphooxymethyl)pyrimidine + 5'-Deoxyadenosine + L-Methionine + Formate + CO (R03472, EC 4.1.99.17). Catalysed by phosphomethylpyrimidine synthase: thiC (X994_1437).
Step 7: 4-Amino-2-methyl-5-(phosphooxymethyl)pyrimidine => 4-Amino-5-hydroxymethyl-2-methylpyrimidine diphosphate. Reaction R04509 (thiD, X994_3463), as in step 3 of reaction sequence 1.
Step 8: 4-Amino-5-hydroxymethyl-2-methylpyrimidine diphosphate + 2-(2-Carboxy-4-methylthiazol-5-yl)ethyl phosphate => Thiamin monophosphate. 4-Amino-5-hydroxymethyl-2-methylpyrimidine diphosphate + 2-(2-Carboxy-4-methylthiazol-5-yl)ethyl phosphate <=> Thiamin monophosphate + Diphosphate + CO2 (R10712, EC 2.5.1.3). Catalysed by thiamine-phosphate pyrophosphorylase: thiE, X994_5304.
Step 9: Thiamin monophosphate => Thiamin diphosphate. ATP + Thiamin monophosphate <=> ADP + Thiamin diphosphate (R00617, EC 2.7.4.16). Catalysed by thiamine-monophosphate kinase: thiL (X994_3192).

Further reactions
  Thiamin monophosphate => Thiamine. Thiamin monophosphate + H2O <=> Thiamine + Orthophosphate (R02135, EC 3.1.3.1, 3.1.3.100). Catalysed by alkaline phosphatase: X994_2336, X994_2337; ribosome biogenesis GTPase / thiamine phosphate phosphatase: rsgA (X994_3665).
  Thiamin diphosphate => Thiamin monophosphate. Thiamin diphosphate + H2O <=> Thiamin monophosphate + Orthophosphate (R00615, EC 3.6.1.-). Catalysed by ribosome biogenesis GTPase / thiamine phosphate phosphatase: rsgA.
  Thiamin diphosphate => Thiamin triphosphate. Thiamin diphosphate + ADP <=> Thiamin triphosphate + AMP (R11319, EC 2.7.4.3). Catalysed by adenylate kinase: adk (X994_1861).
  Thiamine => 4-Amino-5-hydroxymethyl-2-methylpyrimidine + 5-(2-Hydroxyethyl)-4-methylthiazole. Thiamine + H2O <=> 4-Amino-5-hydroxymethyl-2-methylpyrimidine + 5-(2-Hydroxyethyl)-4-methylthiazole + H+ (R02133, EC 3.5.99.2). Catalysed by thiaminase (transcriptional activator TenA): X994_3025.
  Thiamine => 5-(2-Hydroxyethyl)-4-methylthiazole. Thiamine + Pyridine <=> Heteropyrithiamine + 5-(2-Hydroxyethyl)-4-methylthiazole (R02863, EC 2.5.1.2). Catalysed by thiamine pyridinylase: X994_6054.
  4-Amino-5-aminomethyl-2-methylpyrimidine => 4-Amino-5-hydroxymethyl-2-methylpyrimidine. 4-Amino-5-aminomethyl-2-methylpyrimidine + H2O <=> 4-Amino-5-hydroxymethyl-2-methylpyrimidine + Ammonia (R09993, EC 3.5.99.2). Catalysed by thiaminase (transcriptional activator TenA): X994_3025.
  D-Glyceraldehyde 3-phosphate + Pyruvate => 1-Deoxy-D-xylulose 5-phosphate. Pyruvate + D-Glyceraldehyde 3-phosphate <=> 1-Deoxy-D-xylulose 5-phosphate + CO2 (R05636, EC 2.2.1.7). Catalysed by 1-deoxy-D-xylulose-5-phosphate synthase: dxs (X994_5339).
  [Enzyme]-cysteine + L-Cysteine => [Enzyme]-S-sulfanylcysteine. [Enzyme]-cysteine + L-Cysteine <=> [Enzyme]-S-sulfanylcysteine + L-Alanine (R07460, EC 2.8.1.7). Catalysed by cysteine desulfurase: iscS (X994_148), X994_4936.

Name of this pathway: Thiamine metabolism - Burkholderia pseudomallei TSV202
KEGG pathway but00730
Class: Metabolism > Metabolism of cofactors and vitamins

Modules complete in this genome
  Thiamine salvage pathway, HMP/HET => TMP (M00899)
